A KEGG organism pathway
Organism: Streptomyces sp. PBH53 (Prokaryotes > Bacteria > Actinomycetota > Streptomyces)
Derived from the reference map by orthology, which does not show that the pathway is active here.

[Reaction sequence 1]
1. ADP => dADP. dADP + Thioredoxin disulfide + H2O <=> Thioredoxin + ADP (R02017, EC 1.17.4.1). Catalysed by ribonucleoside-diphosphate reductase alpha chain: QR97_01600, QR97_23920; ribonucleoside-diphosphate reductase beta chain: QR97_01605.
2. dADP <=> dATP. ATP + dADP <=> ADP + dATP (R01137, EC 2.7.4.6). Catalysed by nucleoside-diphosphate kinase: QR97_03380, QR97_12565.
3. New starting compound: GDP => dGDP. dGDP + Thioredoxin disulfide + H2O <=> GDP + Thioredoxin (R02019, EC 1.17.4.1). Catalysed by ribonucleoside-diphosphate reductase alpha chain: QR97_01600, QR97_23920; ribonucleoside-diphosphate reductase beta chain: QR97_01605.
4. dGDP <=> dGTP. ATP + dGDP <=> ADP + dGTP (R01857, EC 2.7.4.6). Catalysed by nucleoside-diphosphate kinase: QR97_03380, QR97_12565.
5. New starting compound: CDP => dCDP. dCDP + Thioredoxin disulfide + H2O <=> Thioredoxin + CDP (R02024, EC 1.17.4.1). Catalysed by ribonucleoside-diphosphate reductase alpha chain: QR97_01600, QR97_23920; ribonucleoside-diphosphate reductase beta chain: QR97_01605.
6. dCDP <=> dCTP. ATP + dCDP <=> ADP + dCTP (R02326, EC 2.7.4.6). Catalysed by nucleoside-diphosphate kinase: QR97_03380, QR97_12565.
7. New starting compound: UDP <=> dUDP. dUDP + Thioredoxin disulfide + H2O <=> Thioredoxin + UDP (R02018, EC 1.17.4.1). Catalysed by ribonucleoside-diphosphate reductase alpha chain: QR97_01600, QR97_23920; ribonucleoside-diphosphate reductase beta chain: QR97_01605.
8. dUDP <=> dUTP. ATP + dUDP <=> ADP + dUTP (R02331, EC 2.7.4.6). Catalysed by nucleoside-diphosphate kinase: QR97_03380, QR97_12565.

[Reaction sequence 2]
1. UDP <=> dUDP. Reaction R02018 (QR97_01600, QR97_23920, QR97_01605), as in step 7 of reaction sequence 1.
2. dUDP <=> dUTP. Reaction R02331 (QR97_03380, QR97_12565), as in step 8 of reaction sequence 1.
3. dUTP => dUMP. dUTP + H2O <=> dUMP + Diphosphate (R02100, EC 3.6.1.23). Catalysed by dUTP diphosphatase: QR97_23630.
4. dUMP => dTMP. 5,10-Methylenetetrahydrofolate + dUMP + NADPH + H+ <=> Tetrahydrofolate + dTMP + NADP+ (R06613, EC 2.1.1.148). Catalysed by thymidylate synthase (FAD): QR97_00020.
5. dTMP => dTDP. ATP + dTMP <=> ADP + dTDP (R02094, EC 2.7.4.9). Catalysed by dTMP kinase: QR97_12925.
6. dTDP <=> dTTP. ATP + dTDP <=> ADP + dTTP (R02093, EC 2.7.4.6). Catalysed by nucleoside-diphosphate kinase: QR97_03380, QR97_12565.

[Reaction sequence 3]
1. IMP => Xanthosine 5'-phosphate. IMP + NAD+ + H2O <=> Xanthosine 5'-phosphate + NADH + H+ (R01130, EC 1.1.1.205). Catalysed by IMP dehydrogenase: QR97_05635, QR97_05640.
2. Xanthosine 5'-phosphate => GMP. ATP + Xanthosine 5'-phosphate + Ammonia <=> AMP + Diphosphate + GMP (R01230, EC 6.3.5.2). Catalysed by GMP synthase (glutamine-hydrolysing): guaA (QR97_25010). Alternatively: ATP + Xanthosine 5'-phosphate + L-Glutamine + H2O <=> AMP + Diphosphate + GMP + L-Glutamate (R01231, EC 6.3.5.2). Catalysed by GMP synthase (glutamine-hydrolysing): guaA.
3. GMP <=> GDP. ATP + GMP <=> ADP + GDP (R00332, EC 2.7.4.8). Catalysed by guanylate kinase: QR97_29795.
4. GDP <=> GTP. ATP + GDP <=> ADP + GTP (R00330, EC 2.7.4.6). Catalysed by nucleoside-diphosphate kinase: QR97_03380, QR97_12565.

[Reaction sequence 4]
1. UMP <=> UDP. ATP + UMP <=> ADP + UDP (R00158, EC 2.7.4.22). Catalysed by uridylate kinase: QR97_09710.
2. UDP <=> UTP. ATP + UDP <=> ADP + UTP (R00156, EC 2.7.4.6). Catalysed by nucleoside-diphosphate kinase: QR97_03380, QR97_12565.
3. UTP => CTP. ATP + UTP + Ammonia <=> ADP + Orthophosphate + CTP (R00571, EC 6.3.4.2). Catalysed by CTP synthase: QR97_10675. Alternatively: ATP + UTP + L-Glutamine + H2O <=> ADP + Orthophosphate + CTP + L-Glutamate (R00573, EC 6.3.4.2). Catalysed by CTP synthase: QR97_10675.
4. CTP <=> CDP. ATP + CDP <=> ADP + CTP (R00570, EC 2.7.4.6). Catalysed by nucleoside-diphosphate kinase: QR97_03380, QR97_12565.

[Reaction sequence 5 (genes listed for only part of it)]
1. AMP => IMP. Reaction R00181. No gene is listed for this step.
2. IMP => Inosine. IMP + H2O <=> Inosine + Orthophosphate (R01126, EC 3.1.3.5). Catalysed by 5'-nucleotidase: QR97_18220; 5'-nucleotidase: QR97_07220.
3. From the substrate of step 1: AMP => Adenosine. AMP + H2O <=> Adenosine + Orthophosphate (R00183, EC 3.1.3.5). Catalysed by 5'-nucleotidase: QR97_18220; 5'-nucleotidase: QR97_07220.
4. Adenosine => Inosine. Adenosine + H2O <=> Inosine + Ammonia (R01560, EC 3.5.4.4). Catalysed by adenosine deaminase: QR97_06135, QR97_14550, QR97_36150, QR97_38190; purine-nucleoside/S-methyl-5'-thioadenosine phosphorylase / adenosine deaminase: QR97_26275.
5. Inosine <=> Hypoxanthine. Inosine + Orthophosphate <=> Hypoxanthine + alpha-D-Ribose 1-phosphate (R01863, EC 2.4.2.1). Catalysed by purine-nucleoside phosphorylase: QR97_05525; purine-nucleoside/S-methyl-5'-thioadenosine phosphorylase / adenosine deaminase: QR97_26275.
6. Hypoxanthine => Xanthine. Hypoxanthine + NAD+ + H2O <=> Xanthine + NADH + H+ (R01768, EC 1.17.1.4). Catalysed by xanthine dehydrogenase YagR molybdenum-binding subunit: QR97_34450, QR97_36625; xanthine dehydrogenase YagS FAD-binding subunit: QR97_34455, QR97_36630; xanthine dehydrogenase YagT iron-sulfur-binding subunit: QR97_34460, QR97_36635.
7. Xanthine => Urate. Xanthine + NAD+ + H2O <=> Urate + NADH + H+ (R02103, EC 1.17.1.4). Catalysed by xanthine dehydrogenase YagR molybdenum-binding subunit: QR97_34450, QR97_36625; xanthine dehydrogenase YagS FAD-binding subunit: QR97_34455, QR97_36630; xanthine dehydrogenase YagT iron-sulfur-binding subunit: QR97_34460, QR97_36635.

[Reaction sequence 6]
1. IMP => N6-(1,2-Dicarboxyethyl)-AMP. GTP + IMP + L-Aspartate <=> GDP + Orthophosphate + N6-(1,2-Dicarboxyethyl)-AMP (R01135, EC 6.3.4.4). Catalysed by adenylosuccinate synthase: QR97_11775.
2. N6-(1,2-Dicarboxyethyl)-AMP => AMP. N6-(1,2-Dicarboxyethyl)-AMP <=> Fumarate + AMP (R01083, EC 4.3.2.2). Catalysed by adenylosuccinate lyase: QR97_20035.
3. AMP <=> ADP. ATP + AMP <=> 2 ADP (R00127, EC 2.7.4.3). Catalysed by adenylate kinase: QR97_05885.
4. ADP <=> ATP. ATP + NDP <=> ADP + Nucleoside triphosphate (R00331, EC 2.7.4.6). Catalysed by nucleoside-diphosphate kinase: QR97_03380, QR97_12565.

[Reaction sequence 7 (genes listed for only part of it)]
1. GMP => Guanosine. GMP + H2O <=> Guanosine + Orthophosphate (R01227, EC 3.1.3.5). Catalysed by 5'-nucleotidase: QR97_18220; 5'-nucleotidase: QR97_07220.
2. Guanosine <=> Guanine. Guanosine + Orthophosphate <=> Guanine + alpha-D-Ribose 1-phosphate (R02147, EC 2.4.2.1). Catalysed by purine-nucleoside phosphorylase: QR97_05525; purine-nucleoside/S-methyl-5'-thioadenosine phosphorylase / adenosine deaminase: QR97_26275.
3. Guanine => Xanthine. Reaction R01676. No gene is listed for this step.
4. Xanthine => Urate. Reaction R02103 (QR97_34450, QR97_36625, QR97_34455, QR97_36630, QR97_34460, QR97_36635), as in step 7 of reaction sequence 5.

[Further reactions]
Adenine <=> AMP. AMP + Diphosphate <=> Adenine + 5-Phospho-alpha-D-ribose 1-diphosphate (R00190, EC 2.4.2.7). Catalysed by adenine phosphoribosyltransferase: QR97_33135.
Adenine => Hypoxanthine. Adenine + H2O <=> Hypoxanthine + Ammonia (R01244, EC 3.5.4.2). Catalysed by adenine deaminase: QR97_08060.
Hypoxanthine => IMP. IMP + Diphosphate <=> Hypoxanthine + 5-Phospho-alpha-D-ribose 1-diphosphate (R01132, EC 2.4.2.8). Catalysed by hypoxanthine phosphoribosyltransferase: QR97_07255.
GMP => IMP. IMP + Ammonia + NADP+ <=> GMP + NADPH + H+ (R01134, EC 1.7.1.7). Catalysed by GMP reductase: QR97_29860.
dGTP => Deoxyguanosine. dGTP + H2O <=> Deoxyguanosine + Triphosphate (R01856, EC 3.1.5.1). Catalysed by dGTPase: QR97_07680.
dGMP => Deoxyguanosine. dGMP + H2O <=> Deoxyguanosine + Orthophosphate (R01968, EC 3.1.3.5). Catalysed by 5'-nucleotidase: QR97_18220; 5'-nucleotidase: QR97_07220.
Deoxyguanosine <=> Guanine. Deoxyguanosine + Orthophosphate <=> Guanine + 2-Deoxy-D-ribose 1-phosphate (R01969, EC 2.4.2.1). Catalysed by purine-nucleoside phosphorylase: QR97_05525.
Guanine => GMP. GMP + Diphosphate <=> Guanine + 5-Phospho-alpha-D-ribose 1-diphosphate (R01229, EC 2.4.2.8). Catalysed by hypoxanthine phosphoribosyltransferase: QR97_07255.
dGMP <=> dGDP. ATP + dGMP <=> ADP + dGDP (R02090, EC 2.7.4.8). Catalysed by guanylate kinase: QR97_29795.
Cytosine => Uracil. Cytosine + H2O <=> Uracil + Ammonia (R00974, EC 3.5.4.1). Catalysed by cytosine/creatinine deaminase: QR97_06185.
Uracil => UMP. UMP + Diphosphate <=> Uracil + 5-Phospho-alpha-D-ribose 1-diphosphate (R00966, EC 2.4.2.9). Catalysed by uracil phosphoribosyltransferase: QR97_03545; pyrimidine operon attenuation protein / uracil phosphoribosyltransferase: QR97_33255.
UMP => Uridine. UMP + H2O <=> Uridine + Orthophosphate (R00963, EC 3.1.3.5). Catalysed by 5'-nucleotidase: QR97_18220; 5'-nucleotidase: QR97_07220.
CMP => Cytidine. CMP + H2O <=> Cytidine + Orthophosphate (R00511, EC 3.1.3.5). Catalysed by 5'-nucleotidase: QR97_18220; 5'-nucleotidase: QR97_07220.
CMP <=> CDP. ATP + CMP <=> ADP + CDP (R00512, EC 2.7.4.25). Catalysed by CMP/dCMP kinase: QR97_10600.
Cytidine => Uridine. Cytidine + H2O <=> Uridine + Ammonia (R01878, EC 3.5.4.5). Catalysed by cytidine deaminase: QR97_14495.
dUMP => dUDP. ATP + dUMP <=> ADP + dUDP (R02098, EC 2.7.4.9). Catalysed by dTMP kinase: QR97_12925.
dUMP => Deoxyuridine. dUMP + H2O <=> Deoxyuridine + Orthophosphate (R02102, EC 3.1.3.5). Catalysed by 5'-nucleotidase: QR97_18220; 5'-nucleotidase: QR97_07220.
Deoxyuridine => dUMP. ATP + Deoxyuridine <=> ADP + dUMP (R02099, EC 2.7.1.21). Catalysed by thymidine kinase: QR97_23705.
dCMP => Deoxycytidine. dCMP + H2O <=> Deoxycytidine + Orthophosphate (R01664, EC 3.1.3.5). Catalysed by 5'-nucleotidase: QR97_18220; 5'-nucleotidase: QR97_07220.
dCMP <=> dCDP. ATP + dCMP <=> ADP + dCDP (R01665, EC 2.7.4.25). Catalysed by CMP/dCMP kinase: QR97_10600.
Deoxycytidine => Deoxyuridine. Deoxycytidine + H2O <=> Deoxyuridine + Ammonia (R02485, EC 3.5.4.5). Catalysed by cytidine deaminase: QR97_14495.
dCTP => dUTP. dCTP + H2O <=> dUTP + Ammonia (R02325, EC 3.5.4.13). Catalysed by dCTP deaminase: QR97_11570.
dTMP => Thymidine. dTMP + H2O <=> Thymidine + Orthophosphate (R01569, EC 3.1.3.5). Catalysed by 5'-nucleotidase: QR97_18220; 5'-nucleotidase: QR97_07220.
Thymidine => dTMP. ATP + Thymidine <=> ADP + dTMP (R01567, EC 2.7.1.21). Catalysed by thymidine kinase: QR97_23705.
Thymidine <=> Thymine. Thymidine + Orthophosphate <=> Thymine + 2-Deoxy-D-ribose 1-phosphate (R01570, EC 2.4.2.4). Catalysed by thymidine phosphorylase: QR97_14500.
dTTP => dTMP. dTTP + H2O <=> dTMP + Diphosphate (R11323, EC 3.6.1.-). Catalysed by nucleoside triphosphate pyrophosphatase: QR97_05560.
Adenosine <=> AMP. ATP + Adenosine <=> ADP + AMP (R00185, EC 2.7.1.20). Catalysed by adenosine kinase: QR97_02655.
Adenosine <=> Adenine. Adenosine + Orthophosphate <=> Adenine + alpha-D-Ribose 1-phosphate (R01561, EC 2.4.2.1). Catalysed by purine-nucleoside phosphorylase: QR97_05525; purine-nucleoside/S-methyl-5'-thioadenosine phosphorylase / adenosine deaminase: QR97_26275.
Xanthine => Xanthosine 5'-phosphate. Xanthosine 5'-phosphate + Diphosphate <=> Xanthine + 5-Phospho-alpha-D-ribose 1-diphosphate (R02142, EC 2.4.2.8). Catalysed by hypoxanthine phosphoribosyltransferase: QR97_07255.
Xanthosine 5'-phosphate => Xanthosine. Xanthosine 5'-phosphate + H2O <=> Xanthosine + Orthophosphate (R02719, EC 3.1.3.5). Catalysed by 5'-nucleotidase: QR97_18220; 5'-nucleotidase: QR97_07220.
Xanthosine <=> Xanthine. Xanthosine + Orthophosphate <=> Xanthine + alpha-D-Ribose 1-phosphate (R02297, EC 2.4.2.1). Catalysed by purine-nucleoside phosphorylase: QR97_05525.
UTP => UMP. UTP + H2O <=> UMP + Diphosphate (R00662, EC 3.6.1.-). Catalysed by nucleoside triphosphate pyrophosphatase: QR97_05560.
CTP => CMP. CTP + H2O <=> CMP + Diphosphate (R00515, EC 3.6.1.-). Catalysed by nucleoside triphosphate pyrophosphatase: QR97_05560.
XTP => Xanthosine 5'-phosphate. XTP + H2O <=> Xanthosine 5'-phosphate + Diphosphate (R02720, EC 3.6.1.66). Catalysed by XTP/dITP diphosphohydrolase: QR97_01320.
dIDP <=> dITP. ATP + dIDP <=> ADP + dITP (R03530, EC 2.7.4.6). Catalysed by nucleoside-diphosphate kinase: QR97_03380, QR97_12565.
dITP => 2'-Deoxyinosine 5'-phosphate. dITP + H2O <=> 2'-Deoxyinosine 5'-phosphate + Diphosphate (R03531, EC 3.6.1.66). Catalysed by XTP/dITP diphosphohydrolase: QR97_01320.
2'-Deoxyinosine 5'-phosphate => Deoxyinosine. 2'-Deoxyinosine 5'-phosphate + H2O <=> Deoxyinosine + Orthophosphate (R12958, EC 3.1.3.5). Catalysed by 5'-nucleotidase: QR97_18220; 5'-nucleotidase: QR97_07220.
Deoxyinosine <=> Hypoxanthine. Deoxyinosine + Orthophosphate <=> Hypoxanthine + 2-Deoxy-D-ribose 1-phosphate (R02748, EC 2.4.2.1). Catalysed by purine-nucleoside phosphorylase: QR97_05525.
IDP <=> ITP. ATP + IDP <=> ADP + ITP (R00722, EC 2.7.4.6). Catalysed by nucleoside-diphosphate kinase: QR97_03380, QR97_12565.
dAMP <=> dADP. ATP + dAMP <=> ADP + dADP (R01547, EC 2.7.4.3). Catalysed by adenylate kinase: QR97_05885.
dAMP => Deoxyadenosine. dAMP + H2O <=> Deoxyadenosine + Orthophosphate (R02088, EC 3.1.3.5). Catalysed by 5'-nucleotidase: QR97_18220; 5'-nucleotidase: QR97_07220.
Deoxyadenosine => Deoxyinosine. Deoxyadenosine + H2O <=> Deoxyinosine + Ammonia (R02556, EC 3.5.4.4). Catalysed by adenosine deaminase: QR97_06135, QR97_14550, QR97_36150, QR97_38190.
Deoxyadenosine <=> Adenine. Deoxyadenosine + Orthophosphate <=> Adenine + 2-Deoxy-D-ribose 1-phosphate (R02557, EC 2.4.2.1). Catalysed by purine-nucleoside phosphorylase: QR97_05525.

This pathway is Nucleotide metabolism - Streptomyces sp. PBH53.
KEGG pathway stpb01232
Class: Pathway map

[Modules complete in this genome]
Adenine ribonucleotide biosynthesis, IMP => ADP,ATP (M00049)
Guanine ribonucleotide biosynthesis, IMP => GDP,GTP (M00050)
Pyrimidine ribonucleotide biosynthesis, UMP => UDP/UTP,CDP/CTP (M00052)
Deoxyribonucleotide biosynthesis, ADP/GDP/CDP/UDP => dATP/dGTP/dCTP/dUTP (M00053)
Pyrimidine deoxyribonucleotide biosynthesis, UDP => dTTP (M00938)
Adenine ribonucleotide degradation, AMP => Urate (M00958)
